One subsystem of iMM904 (cselig/COBRApy_tools), a genome-scale metabolic model of Saccharomyces cerevisiae S288C: 9 reactions and 11 genes.

- 2 Oxoglutarate + L Alanine ⇌ L Glutamate + Pyruvate in the cytosol. L alanine transaminase (EC 2.6.1.2), encoded by ALT2.
- 2 Oxoglutarate + L Aspartate ⇌ L Glutamate + Oxaloacetate in the cytosol. aspartate transaminase (EC 2.6.1.1), encoded by AAT2.
- 2 Oxoglutarate + L Alanine ⇌ L Glutamate + Pyruvate in the mitochondria. L alanine transaminase mitochondrial (EC 2.6.1.2), encoded by ALT1.
- 2 Oxoglutarate + L Aspartate ⇌ L Glutamate + Oxaloacetate in the mitochondria. aspartate transaminase (EC 2.6.1.1), encoded by AAT1.
- L Aspartate + ATP + L Glutamine + H2O → AMP + L Asparagine + L Glutamate + H + Diphosphate in the cytosol. asparagine synthase glutamine hydrolysing (EC 6.3.5.4), encoded by YML096W or ASN2 or ASN1.
- L Aspartate + ATP → 4 Phospho L aspartate + ADP in the cytosol. aspartate kinase irreversible (EC 2.7.2.4), encoded by HOM3.
- 4 Phospho L aspartate + H + Nicotinamide adenine dinucleotide phosphate reduced → L Aspartate 4 semialdehyde + NADP+ + Phosphate in the cytosol. aspartate semialdehyde dehydrogenase irreversible (EC 1.2.1.11), encoded by HOM2.
- 2 Oxoglutarate + L Aspartate ⇌ L Glutamate + Oxaloacetate in the peroxisome. aspartate transaminase peroxisomal (EC 2.6.1.1), encoded by AAT2.
- S Adenosyl L methionine + L Homocysteine → S Adenosyl L homocysteine + H + L Methionine in the cytosol. homocysteine S methyltransferase (EC 2.1.1.10), encoded by SAM4 or MHT1.

Subsystem: Alanine and Aspartate Metabolism